One subsystem of Path2Models BMID000000142010, a genome-scale metabolic model of Rhizobium etli (strain CIAT 652): 34 reactions and 49 genes.
The model assigns no subsystems; reactions are grouped by the KEGG pathway of their KEGG reaction, so a group may be only a fragment of its pathway. Arrows are two-way because the pipeline did not curate directions.

- H2O + D-glyceraldehyde 3-phosphate + L-tryptophan zwitterion <-> L-serine + (1S,2R)-1-C-(indol-3-yl)glycerol 3-phosphate(2-) in the intracellular. L-serine hydro-lyase [adding 1-C-(indol-3-yl)glycerol 3-phosphate; L-tryptophan and glyceraldehyde-3-phosphate-forming] (EC 4.2.1.20), encoded by RHECIAT_CH0000022 or RHECIAT_CH0000023 or MetaCyc_GH4T_22_MONOMER or MetaCyc_GH4T_23_MONOMER.
- indole + D-glyceraldehyde 3-phosphate <-> (1S,2R)-1-C-(indol-3-yl)glycerol 3-phosphate(2-) in the intracellular. (1S,2R)-1-C-(indol-3-yl)glycerol 3-phosphate D-glyceraldehyde-3-phosphate-lyase (EC 4.1.2.8, 4.2.1.20), encoded by RHECIAT_CH0000023 or MetaCyc_GH4T_22_MONOMER or MetaCyc_GH4T_23_MONOMER.
- H(+) + 1-(2-carboxylatophenylamino)-1-deoxy-D-ribulose 5-phosphate(3-) <-> CO(2) + H2O + (1S,2R)-1-C-(indol-3-yl)glycerol 3-phosphate(2-) in the intracellular. 1-(2-Carboxyphenylamino)-1-deoxy-D-ribulose-5-phosphate carboxy-lyase(cyclizing) (EC 4.1.1.48), encoded by RHECIAT_CH0002262 or MetaCyc_GH4T_2261_MONOMER.
- H(+) + prephenate <-> CO(2) + H2O + keto-phenylpyruvate in the intracellular. prephenate hydro-lyase (decarboxylating; phenylpyruvate-forming) (EC 1.3.1.12, 4.2.1.51, 4.2.1.91), encoded by RHECIAT_CH0000169 or MetaCyc_GH4T_169_MONOMER.
- H(+) + L-arogenate(1-) <-> CO(2) + H2O + L-phenylalanine in the intracellular. L-arogenate hydro-lyase (decarboxylating; L-phenylalanine-forming) (EC 4.2.1.51, 4.2.1.91), encoded by RHECIAT_CH0000169.
- prephenate + NAD(+) <-> NADH(2-) + CO(2) + 3-(4-hydroxyphenyl)pyruvate in the intracellular. Prephenate:NAD+ oxidoreductase(decarboxylating) (EC 1.3.1.12, 1.3.1.43, 1.3.1.52), encoded by RHECIAT_CH0004080 or MetaCyc_GH4T_4079_MONOMER.
- 2-oxoglutarate + L-tyrosine zwitterion <-> 3-(4-hydroxyphenyl)pyruvate + L-glutamate in the intracellular. L-tyrosine:2-oxoglutarate aminotransferase (EC 2.6.1.1, 2.6.1.5, 2.6.1.57, 2.6.1.9), encoded by RHECIAT_CH0003154 or RHECIAT_PC0000620 or RHECIAT_CH0001429 or RHECIAT_CH0004081 or RHECIAT_CH0004298 or RHECIAT_PB0000278 or RHECIAT_PC0000466 or MetaCyc_GH4T_4884_MONOMER.
- CO(2) + 3-(4-hydroxyphenyl)pyruvate + NADPH <-> NADP(+) + prephenate in the intracellular. Prephenate:NADP+ oxidoreductase(decarboxylating) (EC 1.3.1.13, 1.3.1.43), encoded by RHECIAT_CH0004080.
- H(+) + NADPH + 3-Dehydroshikimate <-> NADP(+) + shikimate in the intracellular. Shikimate:NADP+ 3-oxidoreductase (EC 1.1.1.25, 1.1.1.282), encoded by RHECIAT_CH0000004 or MetaCyc_GH4T_4_MONOMER.
- CO(2) + NADPH + L-tyrosine zwitterion <-> NADP(+) + L-arogenate(1-) in the intracellular. L-arogenate:NADP+ oxidoreductase (EC 1.3.1.43, 1.3.1.78, 1.3.1.79), encoded by RHECIAT_CH0004080.
- oxaloacetate + L-arogenate(1-) <-> L-aspartate(1-) + prephenate in the intracellular. L-arogenate:2-oxoglutarate aminotransferase (EC 2.6.1.57, 2.6.1.78), encoded by RHECIAT_PC0000466.
- chorismate(2-) <-> prephenate in the intracellular. Chorismate pyruvatemutase (EC 5.4.99.5), encoded by RHECIAT_CH0004240 or MetaCyc_GH4T_4239_MONOMER.
- 2-oxoglutarate + L-arogenate(1-) <-> prephenate + L-glutamate in the intracellular. L-arogenate:2-oxoglutarate aminotransferase (EC 2.6.1.79), encoded by RHECIAT_PC0000466.
- 2-oxoglutarate + L-phenylalanine <-> keto-phenylpyruvate + L-glutamate in the intracellular. L-Phenylalanine:2-oxoglutarate aminotransferase (EC 2.6.1.1, 2.6.1.24, 2.6.1.42, 2.6.1.5, 2.6.1.57, 2.6.1.58, 2.6.1.60, 2.6.1.7, 2.6.1.9), encoded by RHECIAT_PC0000466 or RHECIAT_CH0001429 or RHECIAT_CH0004081 or RHECIAT_CH0004298 or RHECIAT_PB0000278 or RHECIAT_CH0003154 or RHECIAT_PC0000620 or MetaCyc_GH4T_4610_MONOMER or MetaCyc_GH4T_5038_MONOMER or MetaCyc_GH4T_641_MONOMER or MetaCyc_GH4T_1958_MONOMER or MetaCyc_GH4T_3153_MONOMER or MetaCyc_GH4T_4884_MONOMER.
- H(+) + anthranilate + pyruvate + L-glutamate <-> chorismate(2-) + L-glutamine zwitterion in the intracellular. Chorismate pyruvate-lyase (amino-accepting) (EC 4.1.3.27), encoded by RHECIAT_CH0003233 or MetaCyc_GH4T_5417_MONOMER or MetaCyc_GH4T_3232_MONOMER.
- chorismate(2-) + phosphate <-> 5-O-(1-carboxylatovinyl)-3-phosphonatoshikimate in the intracellular. 5-O-(1-Carboxyvinyl)-3-phosphoshikimate phosphate-lyase (chorismate-forming) (EC 4.2.3.5), encoded by RHECIAT_CH0001031 or MetaCyc_GH4T_1030_MONOMER.
- 3-phosphoshikimate + phosphoenolpyruvate <-> 5-O-(1-carboxylatovinyl)-3-phosphonatoshikimate + phosphate in the intracellular. Phosphoenolpyruvate:3-phosphoshikimate 5-O-(1-carboxyvinyl)-transferase (EC 2.5.1.19), encoded by RHECIAT_CH0000975 or MetaCyc_GH4T_974_MONOMER.
- H(+) + anthranilate + H2O + pyruvate <-> NH4(+) + chorismate(2-) in the intracellular. chorismate pyruvate-lyase (amino-accepting; anthranilate-forming) (EC 4.1.3.27), encoded by RHECIAT_CH0003233.
- H2O + NAD(+) + L-phenylalanine <-> H(+) + NADH(2-) + NH4(+) + keto-phenylpyruvate in the intracellular. L-phenylalanine:NAD+ oxidoreductase (deaminating) (EC 1.4.1.20, 1.4.1.9), encoded by RHECIAT_CH0001429 or RHECIAT_CH0003154 or RHECIAT_CH0004081 or RHECIAT_CH0004298 or RHECIAT_PB0000278 or RHECIAT_PC0000466 or RHECIAT_PC0000620.
- NADH(2-) + CO(2) + L-tyrosine zwitterion <-> L-arogenate(1-) + NAD(+) in the intracellular. L-arogenate:NAD+ oxidoreductase (EC 1.3.1.43, 1.3.1.79), encoded by RHECIAT_CH0004080.
- H(+) + NADH(2-) + 3-Dehydroshikimate <-> shikimate + NAD(+) in the intracellular. shikimate:NAD+ 3-oxidoreductase (EC 1.1.1.-, 1.1.1.25, 1.1.1.282), encoded by RHECIAT_CH0000004.
- H(+) + 3-phosphoshikimate + ADP <-> ATP + shikimate in the intracellular. ATP:shikimate 3-phosphotransferase (EC 2.7.1.71), encoded by RHECIAT_CH0004097 or MetaCyc_GH4T_4096_MONOMER.
- 3-Dehydroshikimate + pyrroloquinoline quinol(3-) <-> pyrroloquinoline quinone + shikimate in the intracellular. Shikimate:pyrroloquinoline-quinone 3-oxidoreductase (EC 1.1.5.8, 1.1.99.25), encoded by RHECIAT_CH0000004.
- H2O + dioxygen + L-phenylalanine <-> NH4(+) + keto-phenylpyruvate + hydrogen peroxide in the intracellular. L-Phenylalanine:oxygen oxidoreductase (deaminating) (EC 1.4.3.2), encoded by RHECIAT_CH0001429 or RHECIAT_CH0003154 or RHECIAT_CH0004081 or RHECIAT_CH0004298 or RHECIAT_PB0000278 or RHECIAT_PC0000466 or RHECIAT_PC0000620.
- H(+) + H2O + dioxygen + L-tyrosine zwitterion <-> H(+) + NH4(+) + 3-(4-hydroxyphenyl)pyruvate + hydrogen peroxide in the intracellular. L-Tyrosine:oxygen oxidoreductase (deaminating) (EC 1.4.3.2), encoded by RHECIAT_CH0001429 or RHECIAT_CH0003154 or RHECIAT_CH0004081 or RHECIAT_CH0004298 or RHECIAT_PB0000278 or RHECIAT_PC0000466 or RHECIAT_PC0000620.
- pyruvate + L-tyrosine zwitterion <-> 3-(4-hydroxyphenyl)pyruvate + L-alanine zwitterion in the intracellular. L-tyrosine:pyruvate aminotransferase (EC 2.6.1.58), encoded by RHECIAT_CH0001429 or RHECIAT_CH0003154 or RHECIAT_CH0004081 or RHECIAT_CH0004298 or RHECIAT_PB0000278 or RHECIAT_PC0000466 or RHECIAT_PC0000620.
- pyruvate + L-phenylalanine <-> keto-phenylpyruvate + L-alanine zwitterion in the intracellular. L-phenylalanine:pyruvate aminotransferase (EC 2.6.1.58), encoded by RHECIAT_CH0001429 or RHECIAT_CH0003154 or RHECIAT_CH0004081 or RHECIAT_CH0004298 or RHECIAT_PB0000278 or RHECIAT_PC0000466 or RHECIAT_PC0000620.
- 5,6,7,8-tetrahydrobiopterin + dioxygen + L-phenylalanine <-> H2O + D-erythro-7,8-dihydrobiopterin + L-tyrosine zwitterion in the intracellular. L-Phenylalanine,tetrahydrobiopterin:oxygen oxidoreductase (4-hydroxylating) (EC 1.14.16.1), encoded by RHECIAT_CH0001823.
- H2O + L-tryptophan zwitterion <-> indole + L-serine in the intracellular. L-serine hydro-lyase (adding indole; L-tryptophan-forming) (EC 4.2.1.122, 4.2.1.20), encoded by RHECIAT_CH0000022 or RHECIAT_CH0000023 or MetaCyc_GH4T_22_MONOMER or MetaCyc_GH4T_23_MONOMER.
- H2O + D-erythrose 4-phosphate(2-) + phosphoenolpyruvate <-> 7-phospho-2-dehydro-3-deoxy-D-arabino-heptonate + phosphate in the intracellular. Phosphoenolpyruvate:D-erythrose-4-phosphate C-(1-carboxyvinyl)transferase (phosphate hydrolysing, 2-carboxy-2-oxoethyl-forming) (EC 2.5.1.54, 4.1.2.15), encoded by RHECIAT_CH0002457 or RHECIAT_CH0002465 or MetaCyc_GH4T_2456_MONOMER or MetaCyc_GH4T_2464_MONOMER.
- (-)-3-dehydroquinate + phosphate <-> 7-phospho-2-dehydro-3-deoxy-D-arabino-heptonate in the intracellular. 2-Dehydro-3-deoxy-D-arabino-heptonate 7-phosphate phosphate-lyase (cyclyzing) (EC 4.2.3.4, 4.6.1.3), encoded by RHECIAT_CH0004096 or MetaCyc_GH4T_4095_MONOMER.
- anthranilate + 5-phosphoribosyl diphosphate <-> diphosphate(3-) + N-(5-phosphonato-beta-D-ribosyl)anthranilate in the intracellular. N-(5-Phospho-D-ribosyl)anthranilate:pyrophosphate phosphoribosyl-transferase (EC 2.4.2.18), encoded by RHECIAT_CH0002261 or MetaCyc_GH4T_2260_MONOMER.
- N-(5-phosphonato-beta-D-ribosyl)anthranilate <-> 1-(2-carboxylatophenylamino)-1-deoxy-D-ribulose 5-phosphate(3-) in the intracellular. N-(5-Phospho-beta-D-ribosyl)anthranilate ketol-isomerase (EC 5.3.1.24), encoded by RHECIAT_CH0000021 or MetaCyc_GH4T_21_MONOMER.
- H2O + 3-Dehydroshikimate <-> (-)-3-dehydroquinate in the intracellular. 3-Dehydroquinate hydro-lyase (EC 4.2.1.10), encoded by RHECIAT_CH0001957 or MetaCyc_GH4T_1956_MONOMER.

Genes: RHECIAT_CH0000022, RHECIAT_CH0000023, MetaCyc_GH4T_22_MONOMER, MetaCyc_GH4T_23_MONOMER, RHECIAT_CH0003154, RHECIAT_PC0000620, RHECIAT_CH0001429, RHECIAT_CH0004081, RHECIAT_CH0004298, RHECIAT_PB0000278, RHECIAT_PC0000466, MetaCyc_GH4T_4884_MONOMER, MetaCyc_GH4T_4610_MONOMER, MetaCyc_GH4T_5038_MONOMER, MetaCyc_GH4T_641_MONOMER, MetaCyc_GH4T_1958_MONOMER, MetaCyc_GH4T_3153_MONOMER, RHECIAT_CH0001823, RHECIAT_CH0002457, RHECIAT_CH0002465, MetaCyc_GH4T_2456_MONOMER, MetaCyc_GH4T_2464_MONOMER, RHECIAT_CH0001031, MetaCyc_GH4T_1030_MONOMER, RHECIAT_CH0002262, MetaCyc_GH4T_2261_MONOMER, RHECIAT_CH0000021, MetaCyc_GH4T_21_MONOMER, RHECIAT_CH0002261, MetaCyc_GH4T_2260_MONOMER, RHECIAT_CH0003233, MetaCyc_GH4T_5417_MONOMER, MetaCyc_GH4T_3232_MONOMER, RHECIAT_CH0004240, MetaCyc_GH4T_4239_MONOMER, RHECIAT_CH0000169, MetaCyc_GH4T_169_MONOMER, RHECIAT_CH0004080, MetaCyc_GH4T_4079_MONOMER, RHECIAT_CH0000975, MetaCyc_GH4T_974_MONOMER, RHECIAT_CH0004097, MetaCyc_GH4T_4096_MONOMER, RHECIAT_CH0000004, MetaCyc_GH4T_4_MONOMER, RHECIAT_CH0001957, MetaCyc_GH4T_1956_MONOMER, RHECIAT_CH0004096, MetaCyc_GH4T_4095_MONOMER

Subsystem: Phenylalanine, tyrosine and tryptophan biosynthesis